Pathway: Metabolic pathways - Austrofundulus limnaeus (annual killifish) (part 4 of 13)
KEGG pathway alim01100
Organism: Austrofundulus limnaeus (annual killifish) (Eukaryotes > Animals > Fishes > other Teleostei)
The steps and any description are KEGG's general ones. This genome's genes are matched to them by orthology.

## CMP-Neu5Ac/Neu5Gc biosynthesis, animals, UDP-GlcNAc => CMP-Neu5Ac => CMP-Neu5Gc (module M00955, complete in this genome)
2. N-Acetyl-D-mannosamine <=> N-Acetyl-D-mannosamine 6-phosphate. ATP + N-Acetyl-D-mannosamine <=> ADP + N-Acetyl-D-mannosamine 6-phosphate (R02705, EC 2.7.1.60). Catalysed by bifunctional UDP-N-acetylglucosamine 2-epimerase / N-acetylmannosamine kinase: gne.
3. N-Acetyl-D-mannosamine 6-phosphate <=> N-Acetylneuraminate 9-phosphate. N-Acetylneuraminate 9-phosphate + Orthophosphate <=> N-Acetyl-D-mannosamine 6-phosphate + Phosphoenolpyruvate + H2O (R04435, EC 2.5.1.56, 2.5.1.57). Catalysed by sialic acid synthase: nansa (106528334).
4. N-Acetylneuraminate 9-phosphate <=> N-Acetylneuraminate. N-Acetylneuraminate 9-phosphate + H2O <=> N-Acetylneuraminate + Orthophosphate (R01805, EC 3.1.3.29). Catalysed by N-acylneuraminate-9-phosphatase: nanp (106525584).
5. N-Acetylneuraminate <=> CMP-N-acetylneuraminate. CTP + N-Acetylneuraminate <=> Diphosphate + CMP-N-acetylneuraminate (R01117, EC 2.7.7.43). Catalysed by N-acylneuraminate/3-deoxy-D-glycero-D-galacto-nononate cytidylyltransferase: 106519069, 106519070.
6. CMP-N-acetylneuraminate <=> CMP-N-glycoloylneuraminate. CMP-N-acetylneuraminate + 2 Ferrocytochrome b5 + Oxygen + 2 H+ <=> CMP-N-glycoloylneuraminate + 2 Ferricytochrome b5 + H2O (R01115, EC 1.14.18.2). Catalysed by CMP-N-acetylneuraminate monooxygenase: cmah (106522556).

## C19-Steroid hormone biosynthesis, pregnenolone => testosterone => dihydrotestosterone (module M00976, complete in this genome)
1. Pregnenolone <=> 17alpha-Hydroxypregnenolone. Reaction R03783 (cyp17a2, cyp17a1), as in step 1 of module M00110.
2. 17alpha-Hydroxypregnenolone <=> Dehydroepiandrosterone. Reaction R08517 (cyp17a2, cyp17a1), as in step 2 of module M00110.
3. Dehydroepiandrosterone <=> Androstenedione. Reaction R01837 (hsd3b1), as in step 3 of module M00110.
4. Androstenedione <=> Testosterone. Testosterone + NAD+ <=> Androstenedione + NADH + H+ (R01836, EC 1.1.1.239). Catalysed by 17beta-estradiol 17-dehydrogenase / 3alpha(17beta)-hydroxysteroid dehydrogenase (NAD+) / 3-oxoacyl-[acyl-carrier protein] reductase alpha subunit: hsd17b8 (106519579). Alternatively: Testosterone + NADP+ <=> Androstenedione + NADPH + H+ (R01838, EC 1.1.1.64). Catalysed by testosterone 17beta-dehydrogenase (NADP+): hsd17b3 (106513613).
5. Testosterone <=> Dihydrotestosterone. Dihydrotestosterone + NADP+ <=> Testosterone + NADPH + H+ (R02497, EC 1.3.1.22). Catalysed by 3-oxo-5-alpha-steroid 4-dehydrogenase 1: srd5a1 (106532692); 3-oxo-5-alpha-steroid 4-dehydrogenase 2: srd5a2b (106515891), 106533004; 3-oxo-5-alpha-steroid 4-dehydrogenase 3 / polyprenol reductase: srd5a3 (106537178).

## C21-Steroid hormone biosynthesis, progesterone => cortisol/cortisone (module M00109, complete in this genome)
1. Progesterone <=> 17alpha-Hydroxyprogesterone. Progesterone + [Reduced NADPH---hemoprotein reductase] + Oxygen <=> 17alpha-Hydroxyprogesterone + [Oxidized NADPH---hemoprotein reductase] + H2O (R02211, EC 1.14.14.19). Catalysed by steroid 17alpha-monooxygenase / 17alpha-hydroxyprogesterone deacetylase: cyp17a2, cyp17a1.
2. 17alpha-Hydroxyprogesterone <=> 11-Deoxycortisol. 17alpha-Hydroxyprogesterone + [Reduced NADPH---hemoprotein reductase] + Oxygen <=> 11-Deoxycortisol + [Oxidized NADPH---hemoprotein reductase] + H2O (R03326, EC 1.14.14.16). Catalysed by steroid 21-monooxygenase: cyp21a2 (106517731).
3. 11-Deoxycortisol <=> Cortisol. 11-Deoxycortisol + 2 Reduced ferredoxin + Oxygen + 2 H+ <=> Cortisol + 2 Oxidized ferredoxin + H2O (R02843, EC 1.14.15.4). Catalysed by steroid 11beta-monooxygenase: cyp11c1 (106515094).
4. Cortisol <=> Cortisone. Cortisol + NAD+ <=> Cortisone + NADH + H+ (R02834, EC 1.1.1.-). Catalysed by corticosteroid 11-beta-dehydrogenase isozyme 2: hsd11b2 (106532172). Alternatively: Cortisol + NADP+ <=> Cortisone + NADPH + H+ (R02836, EC 1.1.1.146). Catalysed by corticosteroid 11-beta-dehydrogenase isozyme 1: 106515006, 106515007.

## Urea cycle (module M00029, complete in this genome)
1. Ammonia <=> Carbamoyl phosphate. 2 ATP + Ammonia + CO2 + H2O <=> 2 ADP + Orthophosphate + Carbamoyl phosphate (R00149, EC 6.3.4.16). Catalysed by carbamoyl-phosphate synthase (ammonia): cps1 (106519746).
2. Carbamoyl phosphate + L-Ornithine <=> L-Citrulline. Carbamoyl phosphate + L-Ornithine <=> Orthophosphate + L-Citrulline (R01398, EC 2.1.3.3). Catalysed by ornithine carbamoyltransferase: otc (106523954).
3. L-Citrulline + L-Aspartate <=> N-(L-Arginino)succinate. ATP + L-Citrulline + L-Aspartate <=> AMP + Diphosphate + N-(L-Arginino)succinate (R01954, EC 6.3.4.5). Catalysed by argininosuccinate synthase: ass1 (106522832).
4. N-(L-Arginino)succinate <=> L-Arginine + Fumarate. N-(L-Arginino)succinate <=> Fumarate + L-Arginine (R01086, EC 4.3.2.1). Catalysed by argininosuccinate lyase: 106523455, asl (106532710).
5. L-Arginine <=> L-Ornithine + Urea. L-Arginine + H2O <=> L-Ornithine + Urea (R00551, EC 3.5.3.1). Catalysed by arginase: arg1 (106528226), arg2 (106533319).

## Guanine ribonucleotide biosynthesis, IMP => GDP,GTP (module M00050, complete in this genome)
1. IMP <=> Xanthosine 5'-phosphate. IMP + NAD+ + H2O <=> Xanthosine 5'-phosphate + NADH + H+ (R01130, EC 1.1.1.205). Catalysed by IMP dehydrogenase: impdh2 (106513095), impdh1b (106514771), impdh1a (106520329).
2. Xanthosine 5'-phosphate <=> GMP. ATP + Xanthosine 5'-phosphate + Ammonia <=> AMP + Diphosphate + GMP (R01230, EC 6.3.5.2). Catalysed by GMP synthase (glutamine-hydrolysing): gmps (106520616). Alternatively: ATP + Xanthosine 5'-phosphate + L-Glutamine + H2O <=> AMP + Diphosphate + GMP + L-Glutamate (R01231, EC 6.3.5.2). Catalysed by GMP synthase (glutamine-hydrolysing): gmps.
3. GMP <=> GDP. ATP + GMP <=> ADP + GDP (R00332, EC 2.7.4.8). Catalysed by guanylate kinase: guk1b (106511733), guk1a (106533331).
4. GDP <=> GTP. ATP + GDP <=> ADP + GTP (R00330, EC 2.7.4.6). Catalysed by nucleoside-diphosphate kinase: nme3, 106524395, nme6, nme7, 106528082, nme4; adenylate/nucleoside-diphosphate kinase: ak9.

## Pyrimidine ribonucleotide biosynthesis, UMP => UDP/UTP,CDP/CTP (module M00052, complete in this genome)
1. UMP <=> UDP. ATP + UMP <=> ADP + UDP (R00158, EC 2.7.4.14). Catalysed by UMP-CMP kinase: cmpk1 (106530400); UMP-CMP kinase 2, mitochondrial: cmpk2 (106521794).
2. UDP <=> UTP. ATP + UDP <=> ADP + UTP (R00156, EC 2.7.4.6). Catalysed by nucleoside-diphosphate kinase: nme3, 106524395, nme6, nme7, 106528082, nme4; adenylate/nucleoside-diphosphate kinase: ak9.
3. UTP <=> CTP. ATP + UTP + Ammonia <=> ADP + Orthophosphate + CTP (R00571, EC 6.3.4.2). Catalysed by CTP synthase: 106523759, 106532159. Alternatively: ATP + UTP + L-Glutamine + H2O <=> ADP + Orthophosphate + CTP + L-Glutamate (R00573, EC 6.3.4.2). Catalysed by CTP synthase: 106523759, 106532159.
4. CTP <=> CDP. ATP + CDP <=> ADP + CTP (R00570, EC 2.7.4.6). Catalysed by nucleoside-diphosphate kinase: nme3, 106524395, nme6, nme7, 106528082, nme4; adenylate/nucleoside-diphosphate kinase: ak9.

## C1-unit interconversion, eukaryotes (module M00141, complete in this genome)
1. Tetrahydrofolate <=> 5,10-Methylenetetrahydrofolate. 5,10-Methylenetetrahydrofolate + Glycine + H2O <=> Tetrahydrofolate + L-Serine (R00945, EC 2.1.2.1). Catalysed by glycine hydroxymethyltransferase: shmt2 (106515133), shmt1 (106520670), 106536297.
2. 5,10-Methylenetetrahydrofolate <=> 5,10-Methenyltetrahydrofolate. 5,10-Methylenetetrahydrofolate + NADP+ <=> 5,10-Methenyltetrahydrofolate + NADPH (R01220, EC 1.5.1.5). Catalysed by methylenetetrahydrofolate dehydrogenase (NADP+) / methenyltetrahydrofolate cyclohydrolase / formyltetrahydrofolate synthetase: mthfd1b (106519747). Alternatively: 5,10-Methylenetetrahydrofolate + NAD+ <=> 5,10-Methenyltetrahydrofolate + NADH (R01218, EC 1.5.1.15). Catalysed by methylenetetrahydrofolate dehydrogenase(NAD+) / 5,10-methenyltetrahydrofolate cyclohydrolase: mthfd2 (106519077), mthfd2l (106519891).
3. 5,10-Methenyltetrahydrofolate <=> 10-Formyltetrahydrofolate. 5,10-Methenyltetrahydrofolate + H2O <=> 10-Formyltetrahydrofolate + H+ (R01655, EC 3.5.4.9). Catalysed by methylenetetrahydrofolate dehydrogenase (NADP+) / methenyltetrahydrofolate cyclohydrolase / formyltetrahydrofolate synthetase: mthfd1b; methylenetetrahydrofolate dehydrogenase(NAD+) / 5,10-methenyltetrahydrofolate cyclohydrolase: mthfd2, mthfd2l.
4. 10-Formyltetrahydrofolate <=> Tetrahydrofolate. Tetrahydrofolate + Formate + ATP <=> ADP + Orthophosphate + 10-Formyltetrahydrofolate (R00943, EC 6.3.4.3). Catalysed by methylenetetrahydrofolate dehydrogenase (NADP+) / methenyltetrahydrofolate cyclohydrolase / formyltetrahydrofolate synthetase: mthfd1b; monofunctional C1-tetrahydrofolate synthase, mitochondrial: mthfd1l (106519788).

## Catecholamine biosynthesis, tyrosine => dopamine => noradrenaline => adrenaline (module M00042, complete in this genome)
1. L-Tyrosine <=> 3,4-Dihydroxy-L-phenylalanine. L-Tyrosine + Oxygen <=> 3,4-Dihydroxy-L-phenylalanine + H2O (R00731, EC 1.14.18.1). Catalysed by tyrosinase: 106514125, tyr (106517255). Alternatively: Tetrahydrobiopterin + L-Tyrosine + Oxygen <=> 3,4-Dihydroxy-L-phenylalanine + Dihydrobiopterin + H2O (R01815, EC 1.14.16.2). Catalysed by tyrosine 3-monooxygenase: th (106515667), th2 (106530261).
2. 3,4-Dihydroxy-L-phenylalanine <=> Dopamine. 3,4-Dihydroxy-L-phenylalanine <=> Dopamine + CO2 (R02080, EC 4.1.1.28). Catalysed by aromatic-L-amino-acid/L-tryptophan decarboxylase: ddc (106514240).
3. Dopamine <=> L-Noradrenaline. Dopamine + 2 Ascorbate + Oxygen <=> L-Noradrenaline + 2 Monodehydroascorbate + H2O (R02535, EC 1.14.17.1). Catalysed by dopamine beta-monooxygenase: dbh (106514559).
4. L-Noradrenaline <=> L-Adrenaline. S-Adenosyl-L-methionine + L-Noradrenaline <=> S-Adenosyl-L-homocysteine + L-Adrenaline (R02533, EC 2.1.1.28). Catalysed by phenylethanolamine N-methyltransferase: pnmt (106516992).

## Coenzyme A biosynthesis, pantothenate => CoA (module M00120, complete in this genome)
1. Pantothenate <=> D-4'-Phosphopantothenate. ATP + Pantothenate <=> ADP + D-4'-Phosphopantothenate (R03018, EC 2.7.1.33). Catalysed by type II pantothenate kinase: pank1a (106515389), pank2 (106524280).
2. D-4'-Phosphopantothenate <=> (R)-4'-Phosphopantothenoyl-L-cysteine. ATP + D-4'-Phosphopantothenate + L-Cysteine <=> AMP + Diphosphate + (R)-4'-Phosphopantothenoyl-L-cysteine (R04230, EC 6.3.2.51). Catalysed by phosphopantothenate---cysteine ligase (ATP): ppcs (106513855).
3. (R)-4'-Phosphopantothenoyl-L-cysteine <=> Pantetheine 4'-phosphate. (R)-4'-Phosphopantothenoyl-L-cysteine <=> Pantetheine 4'-phosphate + CO2 (R03269, EC 4.1.1.36). Catalysed by phosphopantothenoylcysteine decarboxylase: ppcdc (106514403).
4. Pantetheine 4'-phosphate <=> Dephospho-CoA. ATP + Pantetheine 4'-phosphate <=> Diphosphate + Dephospho-CoA (R03035, EC 2.7.7.3). Catalysed by phosphopantetheine adenylyltransferase / dephospho-CoA kinase: coasy (106516999).
5. Dephospho-CoA <=> CoA. ATP + Dephospho-CoA <=> ADP + CoA (R00130, EC 2.7.1.24). Catalysed by dephospho-CoA kinase: dcakd (106517001); phosphopantetheine adenylyltransferase / dephospho-CoA kinase: coasy.

## Sphingosine biosynthesis (module M00099, complete in this genome)
1. Palmitoyl-CoA <=> 3-Dehydrosphinganine. Palmitoyl-CoA + L-Serine <=> 3-Dehydrosphinganine + CoA + CO2 (R01281, EC 2.3.1.50). Catalysed by serine palmitoyltransferase: sptlc3 (106515900), 106521256, sptlc1 (106522206), 106535590.
2. 3-Dehydrosphinganine <=> Sphinganine. Sphinganine + NADP+ <=> 3-Dehydrosphinganine + NADPH + H+ (R02978, EC 1.1.1.102). Catalysed by 3-dehydrosphinganine reductase: kdsr (106534244).
3. Sphinganine <=> Dihydroceramide. Acyl-CoA + Sphinganine <=> CoA + Dihydroceramide (R06517, EC 2.3.1.291, 2.3.1.297, 2.3.1.298, 2.3.1.299). Catalysed by sphingoid base N-stearoyltransferase: cers1 (106511910); sphingoid base N-palmitoyltransferase: cers6 (106512928), 106517657, 106523186, cers5 (106536835); very-long-chain ceramide synthase: cers4b (106511829), cers2b (106515089), 106520866, 106524910; very-long-chain ceramide synthase / ultra-long-chain ceramide synthase: cers3b (106514312).
4. Dihydroceramide <=> N-Acylsphingosine. Dihydroceramide + 2 Ferrocytochrome b5 + Oxygen + 2 H+ <=> N-Acylsphingosine + 2 Ferricytochrome b5 + 2 H2O (R06519, EC 1.14.19.17). Catalysed by sphingolipid 4-desaturase/C4-monooxygenase: degs2 (106521433), degs1 (106535193).
5. N-Acylsphingosine <=> Sphingosine. N-Acylsphingosine + H2O <=> Fatty acid + Sphingosine (R01494, EC 3.5.1.23). Catalysed by alkaline ceramidase: acer1 (106516823), acer2 (106517168); acid ceramidase: asah1b (106525838); neutral ceramidase: 106528220.

## N-glycan precursor trimming (module M00073, complete in this genome)
1. (Glc)3 (GlcNAc)2 (Man)9 (Asn)1 <=> (Glc)2 (GlcNAc)2 (Man)9 (Asn)1. H2O + G00009 <=> beta-D-Glucose + G00171 (R05979, EC 3.2.1.106). Catalysed by mannosyl-oligosaccharide glucosidase: mogs (106517046).
2. (Glc)2 (GlcNAc)2 (Man)9 (Asn)1 <=> (Glc)1 (GlcNAc)2 (Man)9 (Asn)1. H2O + G00171 <=> D-Glucose + G00010 (R05980, EC 3.2.1.207). Catalysed by mannosyl-oligosaccharide alpha-1,3-glucosidase: ganabb (106515999), ganab (106536317).
3. (Glc)1 (GlcNAc)2 (Man)9 (Asn)1 <=> (GlcNAc)2 (Man)9 (Asn)1. H2O + G00010 <=> D-Glucose + G00011 (R05981, EC 3.2.1.207). Catalysed by mannosyl-oligosaccharide alpha-1,3-glucosidase: ganabb, ganab.
4. (GlcNAc)2 (Man)9 (Asn)1 <=> (GlcNAc)2 (Man)8 (Asn)1. H2O + G00011 <=> D-Mannose + G10694 (R06722, EC 3.2.1.209). Catalysed by endoplasmic reticulum Man9GlcNAc2 1,2-alpha-mannosidase: man1b1a (106529420), man1b1b (106535448), 106535552.
5. (GlcNAc)2 (Man)8 (Asn)1 <=> (GlcNAc)2 (Man)5 (Asn)1. G10694 + 3 H2O <=> G00012 + 3 D-Mannose (R12479, EC 3.2.1.113). Catalysed by mannosyl-oligosaccharide alpha-1,2-mannosidase: 106510981, man1c1 (106523059), man1a2 (106530909), 106531563.

## Keratan sulfate degradation (module M00079, complete in this genome)
1. Keratan sulfate <=> (Gal)2 (GlcNAc)2 (S)3. Reaction R07805. No gene is listed for this step.
2. (Gal)2 (GlcNAc)2 (S)3 <=> (Gal)2 (GlcNAc)2 (S)2. G01945 + H2O <=> G01977 + Sulfate (R07806, EC 3.1.6.4). Catalysed by N-acetylgalactosamine-6-sulfatase: galns (106513999), galns (106535460).
3. (Gal)2 (GlcNAc)2 (S)2 <=> (Gal)1 (GlcNAc)2 (S)2. G01977 + H2O <=> G13073 + D-Galactose (R07807, EC 3.2.1.23). Catalysed by beta-galactosidase: glb1 (106517036).
4. (Gal)1 (GlcNAc)2 (S)2 <=> (Gal)1 (GlcNAc)2 (S)1. G13073 + H2O <=> G13074 + Sulfate (R07808, EC 3.1.6.14). Catalysed by N-acetylglucosamine-6-sulfatase: gnsa, gnsb.
5. (Gal)1 (GlcNAc)2 (S)1 <=> (Gal)1 (GlcNAc)1 (S)1. G13074 + H2O <=> G01391 + N-Acetyl-D-glucosamine (R07809, EC 3.2.1.52). Catalysed by hexosaminidase: hexb (106510822), hexa (106514396).
Alternative to steps 4-5: (Gal)1 (GlcNAc)2 (S)2 <=> (Gal)1 (GlcNAc)1 (S)1. G13073 + H2O <=> G01391 + N-Acetyl-D-glucosamine 6-sulfate (R07810, EC 3.2.1.52). Catalysed by hexosaminidase: hexb, hexa.

## Guanine ribonucleotide degradation, GMP => Urate (module M00959, complete in this genome)
1. GMP <=> Guanosine. GMP + H2O <=> Guanosine + Orthophosphate (R01227, EC 3.1.3.5). Catalysed by 5'-nucleotidase: nt5c2a, nt5c2b, 106519654, nt5c1bb, nt5c1aa, 106526683, nt5m, 106537327; 5'-nucleotidase: nt5e.
2. Guanosine <=> Guanine. Guanosine + Orthophosphate <=> Guanine + alpha-D-Ribose 1-phosphate (R02147, EC 2.4.2.1). Catalysed by purine-nucleoside phosphorylase: pnp4a, 106510974, pnp6, pnp5b, pnp4b; purine-nucleoside/S-methyl-5'-thioadenosine phosphorylase / adenosine deaminase: lacc1.
3. Guanine <=> Xanthine. Guanine + H2O <=> Xanthine + Ammonia (R01676, EC 3.5.4.3). Catalysed by guanine deaminase: gda (106520450).
4. Xanthine <=> Urate. Reaction R02103 (xdh), as in step 7 of module M00958. Alternatively: Reaction R02107 (xdh), as in step 7 of module M00958.

## Thyroid hormone biosynthesis, tyrosine => triiodothyronine/thyroxine (module M00043, complete in this genome)
1. L-Tyrosine <=> 3-Iodo-L-tyrosine. Hydroiodic acid + 3-Iodo-L-tyrosine <=> Iodine + L-Tyrosine (R03539, EC 1.11.1.8). Catalysed by thyroid peroxidase: epx (106521174), tpo (106521219).
2. 3-Iodo-L-tyrosine <=> 3,5-Diiodo-L-tyrosine. Hydroiodic acid + 3,5-Diiodo-L-tyrosine <=> 3-Iodo-L-tyrosine + Iodine (R03973, EC 1.11.1.8). Catalysed by thyroid peroxidase: epx, tpo.
3. 3,5-Diiodo-L-tyrosine <=> Triiodothyronine. 3-Iodo-L-tyrosine + 3,5-Diiodo-L-tyrosine + Hydrogen peroxide <=> Triiodothyronine + Dehydroalanine + 2 H2O (R03953, EC 1.11.1.8). Catalysed by thyroid peroxidase: epx, tpo.
4. From the product of step 2: 3,5-Diiodo-L-tyrosine <=> Thyroxine. 2 3,5-Diiodo-L-tyrosine + Hydrogen peroxide <=> Thyroxine + Dehydroalanine + 2 H2O (R03208, EC 1.11.1.8). Catalysed by thyroid peroxidase: epx, tpo.

## Methionine degradation (module M00035, complete in this genome)
1. L-Methionine <=> S-Adenosyl-L-methionine. Reaction R00177 (mat2aa, mat2ab, mat1a, 106531223, mat2b), as in step 1 of module M00034.
2. S-Adenosyl-L-methionine <=> S-Adenosyl-L-homocysteine. S-Adenosyl-L-methionine + DNA cytosine <=> S-Adenosyl-L-homocysteine + 5-Methylcytosine in DNA (R04858, EC 2.1.1.37). Catalysed by DNA (cytosine-5)-methyltransferase 1: dnmt1 (106529139); DNA (cytosine-5)-methyltransferase 3: 106523361, dnmt3ab (106535647).
3. S-Adenosyl-L-homocysteine <=> L-Homocysteine. S-Adenosyl-L-homocysteine + H2O <=> Adenosine + L-Homocysteine (R00192, EC 3.13.2.1). Catalysed by adenosylhomocysteinase: 106511229, 106516135, 106520276, ahcy (106523354), ahcyl1 (106525689).
4. L-Serine + L-Homocysteine <=> L-Cystathionine. L-Serine + L-Homocysteine <=> L-Cystathionine + H2O (R01290, EC 4.2.1.22). Catalysed by cystathionine beta-synthase: cbsb (106523943), 106531788.

## Adenine ribonucleotide biosynthesis, IMP => ADP,ATP (module M00049, complete in this genome)
1. IMP <=> N6-(1,2-Dicarboxyethyl)-AMP. GTP + IMP + L-Aspartate <=> GDP + Orthophosphate + N6-(1,2-Dicarboxyethyl)-AMP (R01135, EC 6.3.4.4). Catalysed by adenylosuccinate synthase: adss1 (106520024), adss2l (106523118), adss2 (106535428).
2. N6-(1,2-Dicarboxyethyl)-AMP <=> AMP. N6-(1,2-Dicarboxyethyl)-AMP <=> Fumarate + AMP (R01083, EC 4.3.2.2). Catalysed by adenylosuccinate lyase: adsl.
3. AMP => ADP. ATP + AMP <=> 2 ADP (R00127, EC 2.7.4.3). Catalysed by adenylate kinase: ak4 (106511185), ak1 (106511620), ak7b (106519977), ak5 (106520763), 106522421, ak8 (106527808), ak2 (106529143); adenylate kinase: ak6 (106534138); adenylate/nucleoside-diphosphate kinase: ak9. Alternatively: Nucleoside triphosphate + AMP <=> NDP + ADP (R00333, EC 2.7.4.10). Catalysed by nucleoside-triphosphate--adenylate kinase: ak3 (106514572).
4. ADP <=> ATP. ATP + NDP <=> ADP + Nucleoside triphosphate (R00331, EC 2.7.4.6). Catalysed by nucleoside-diphosphate kinase: nme3, 106524395, nme6, nme7, 106528082, nme4; adenylate/nucleoside-diphosphate kinase: ak9.

## Inositol phosphate metabolism, PI=> PIP2 => Ins(1,4,5)P3 => Ins(1,3,4,5)P4 (module M00130, complete in this genome)
1. 1-Phosphatidyl-D-myo-inositol <=> 1-Phosphatidyl-1D-myo-inositol 4-phosphate. ATP + 1-Phosphatidyl-D-myo-inositol <=> ADP + 1-Phosphatidyl-1D-myo-inositol 4-phosphate (R03361, EC 2.7.1.67). Catalysed by phosphatidylinositol 4-kinase A: pi4kab (106519864); phosphatidylinositol 4-kinase type 2: pi4k2b (106529884), pi4k2a (106531098); phosphatidylinositol 4-kinase B: pi4kb (106529686), pi4kb (106532486).
2. 1-Phosphatidyl-1D-myo-inositol 4-phosphate <=> 1-Phosphatidyl-D-myo-inositol 4,5-bisphosphate. ATP + 1-Phosphatidyl-1D-myo-inositol 4-phosphate <=> ADP + 1-Phosphatidyl-D-myo-inositol 4,5-bisphosphate (R03469, EC 2.7.1.68). Catalysed by 1-phosphatidylinositol-4-phosphate 5-kinase: 106517523, 106518114, 106526227, pip5k1ba (106527646), 106532523, 106532860, 106533277, 106533375; phosphatidylinositol-4-phosphate 5-kinase-like protein 1: pip5kl1 (106531679).
3. 1-Phosphatidyl-D-myo-inositol 4,5-bisphosphate <=> D-myo-Inositol 1,4,5-trisphosphate. 1-Phosphatidyl-D-myo-inositol 4,5-bisphosphate + H2O <=> D-myo-Inositol 1,4,5-trisphosphate + 1,2-Diacyl-sn-glycerol (R03435, EC 3.1.4.11). Catalysed by phosphatidylinositol phospholipase C, gamma-1: plcg1 (106523657), 106526007; phosphatidylinositol phospholipase C, delta: plcd1a (106513384), plcd1b (106517910), plcd3a (106527597), 106530942, plcd4a (106532460), 106537318; phosphatidylinositol phospholipase C, beta: plcb4b (106518551), plcb1l (106518553), plcb2 (106519799), plcb3 (106524973), plcb1 (106529251); phosphatidylinositol phospholipase C, gamma-2: plcg2 (106536649); phosphatidylinositol phospholipase C, epsilon: plce1 (106533025); phosphatidylinositol phospholipase C, zeta: 106523397; phosphatidylinositol phospholipase C, eta: 106516203, plch1 (106520354), plch2a (106525932).
4. D-myo-Inositol 1,4,5-trisphosphate <=> 1D-myo-Inositol 1,3,4,5-tetrakisphosphate. ATP + D-myo-Inositol 1,4,5-trisphosphate <=> ADP + 1D-myo-Inositol 1,3,4,5-tetrakisphosphate (R03433, EC 2.7.1.127). Catalysed by 1D-myo-inositol-triphosphate 3-kinase: si:ch73-22a13.3 (106514037), itpkcb (106519391), itpkb (106520010), itpka (106521602), 106536770.

## Inositol phosphate metabolism, Ins(1,3,4,5)P4 => Ins(1,3,4)P3 => myo-inositol (module M00131, complete in this genome)
1. 1D-myo-Inositol 1,3,4,5-tetrakisphosphate <=> 1D-myo-Inositol 1,3,4-trisphosphate. 1D-myo-Inositol 1,3,4,5-tetrakisphosphate + H2O <=> 1D-myo-Inositol 1,3,4-trisphosphate + Orthophosphate (R03430, EC 3.1.3.56). Catalysed by inositol polyphosphate 5-phosphatase INPP5A: 106536095; inositol polyphosphate 5-phosphatase INPP5J/K: inpp5kb (106514100), inpp5ja (106514504), inpp5jb (106523781), inpp5ka (106528493).
2. 1D-myo-Inositol 1,3,4-trisphosphate <=> D-myo-Inositol 3,4-bisphosphate. 1D-myo-Inositol 1,3,4-trisphosphate + H2O <=> D-myo-Inositol 3,4-bisphosphate + Orthophosphate (R03427, EC 3.1.3.57). Catalysed by inositol polyphosphate 1-phosphatase: inpp1 (106513286).
3. D-myo-Inositol 3,4-bisphosphate <=> 1D-myo-Inositol 3-phosphate. D-myo-Inositol 3,4-bisphosphate + H2O <=> 1D-myo-Inositol 3-phosphate + Orthophosphate (R04372, EC 3.1.3.66). Catalysed by inositol polyphosphate-4-phosphatase: 106511218, inpp4aa (106519836).
4. 1D-myo-Inositol 3-phosphate <=> myo-Inositol. 1D-myo-Inositol 3-phosphate + H2O <=> myo-Inositol + Orthophosphate (R01187, EC 3.1.3.25). Catalysed by myo-inositol-1(or 4)-monophosphatase: 106515519, impa1 (106515573), 106535662.

## Glycosaminoglycan biosynthesis, linkage tetrasaccharide (module M00057, complete in this genome)
1. [Protein]-L-serine <=> (Xyl)1 (Ser)1. UDP-D-xylose + [Protein]-L-serine <=> UDP + G00154 (R05925, EC 2.4.2.26). Catalysed by protein xylosyltransferase: 106511814, xylt2 (106516486), xylt1 (106518814), 106535436.
2. (Xyl)1 (Ser)1 <=> (Gal)1 (Xyl)1 (Ser)1. UDP-D-galactose + G00154 <=> UDP + G00155 (R05926, EC 2.4.1.133). Catalysed by xylosylprotein 4-beta-galactosyltransferase: b4galt7 (106530302).
3. (Gal)1 (Xyl)1 (Ser)1 <=> (Gal)2 (Xyl)1 (Ser)1. UDP-D-galactose + G00155 <=> UDP + G00156 (R05927, EC 2.4.1.134). Catalysed by galactosylxylosylprotein 3-beta-galactosyltransferase: b3galt6 (106513334).
4. (Gal)2 (Xyl)1 (Ser)1 <=> (Gal)2 (GlcA)1 (Xyl)1 (Ser)1. UDP-D-glucuronate + G00156 <=> UDP + G00157 (R05928, EC 2.4.1.135). Catalysed by galactosylgalactosylxylosylprotein 3-beta-glucuronosyltransferase 3: b3gat3 (106524984).

## Melatonin biosynthesis, animals, tryptophan => serotonin => melatonin (module M00037, complete in this genome)
1. L-Tryptophan <=> 5-Hydroxy-L-tryptophan. Tetrahydrobiopterin + L-Tryptophan + Oxygen <=> 5-Hydroxy-L-tryptophan + Dihydrobiopterin + H2O (R01814, EC 1.14.16.4). Catalysed by tryptophan 5-monooxygenase: 106516735, tph1a (106521168), tph2 (106531022).
2. 5-Hydroxy-L-tryptophan <=> Serotonin. 5-Hydroxy-L-tryptophan <=> Serotonin + CO2 (R02701, EC 4.1.1.28). Catalysed by aromatic-L-amino-acid/L-tryptophan decarboxylase: ddc.
3. Serotonin <=> N-Acetylserotonin. Acetyl-CoA + Serotonin <=> CoA + N-Acetylserotonin (R02911, EC 2.3.1.87). Catalysed by arylalkylamine N-acetyltransferase: aanat1 (106518761), 106523853, aanat2 (106528835).
4. N-Acetylserotonin <=> Melatonin. S-Adenosyl-L-methionine + N-Acetylserotonin <=> S-Adenosyl-L-homocysteine + Melatonin (R03130, EC 2.1.1.4). Catalysed by acetylserotonin O-methyltransferase: asmt (106519738), asmt2 (106519950).

## Histidine degradation, histidine => N-formiminoglutamate => glutamate (module M00045, complete in this genome)
1. L-Histidine <=> Urocanate. L-Histidine <=> Urocanate + Ammonia (R01168, EC 4.3.1.3). Catalysed by histidine ammonia-lyase: hal (106523644).
2. Urocanate <=> 4-Imidazolone-5-propanoate. 4-Imidazolone-5-propanoate <=> Urocanate + H2O (R02914, EC 4.2.1.49). Catalysed by urocanate hydratase: uroc1 (106518004).
3. 4-Imidazolone-5-propanoate <=> N-Formimino-L-glutamate. 4-Imidazolone-5-propanoate + H2O <=> N-Formimino-L-glutamate (R02288, EC 3.5.2.7). Catalysed by imidazolonepropionase: amdhd1 (106530269).
4. N-Formimino-L-glutamate <=> N-Formyl-L-glutamate. Reaction R02286. No gene is listed for this step.
5. N-Formyl-L-glutamate <=> L-Glutamate. Reaction R00525. No gene is listed for this step.
Alternative to steps 4-5: N-Formimino-L-glutamate <=> L-Glutamate. 5-Formiminotetrahydrofolate + L-Glutamate <=> Tetrahydrofolate + N-Formimino-L-glutamate (R02287, EC 2.1.2.5). Catalysed by glutamate formiminotransferase / formiminotetrahydrofolate cyclodeaminase: ftcd (106511228).

## Glycine cleavage system (module M00621, complete in this genome)
1. Glycine + Lipoylprotein <=> [Protein]-S8-aminomethyldihydrolipoyllysine + CO2 (R03425, EC 1.4.4.2). Catalysed by glycine cleavage system P protein (glycine dehydrogenase): gldc (106528933).
2. [Protein]-S8-aminomethyldihydrolipoyllysine + Tetrahydrofolate <=> Dihydrolipoylprotein + 5,10-Methylenetetrahydrofolate + Ammonia (R04125, EC 2.1.2.10). Catalysed by glycine cleavage system T protein (aminomethyltransferase): amt (106513081).
3. Dihydrolipoylprotein <=> Lipoylprotein. Dihydrolipoylprotein + NAD+ <=> Lipoylprotein + NADH + H+ (R03815, EC 1.8.1.4). Catalysed by dihydrolipoyl dehydrogenase: dld.
4. From the substrate of step 2: Glycine + Tetrahydrofolate <=> Ammonia + 5,10-Methylenetetrahydrofolate. Glycine + Tetrahydrofolate + NAD+ <=> 5,10-Methylenetetrahydrofolate + Ammonia + CO2 + NADH + H+ (R01221, EC 1.4.1.27). Catalysed by glycine cleavage system P protein (glycine dehydrogenase): gldc; dihydrolipoyl dehydrogenase: dld; glycine cleavage system T protein (aminomethyltransferase): amt; glycine cleavage system H protein: 106514286, gcshb (106531398).

## Galactose degradation, Leloir pathway, galactose => alpha-D-glucose-1P (module M00632, complete in this genome)
1. D-Galactose <=> alpha-D-Galactose (R10619, EC 5.1.3.3). Catalysed by aldose 1-epimerase: galm (106514414).
2. alpha-D-Galactose <=> alpha-D-Galactose 1-phosphate. ATP + alpha-D-Galactose <=> ADP + alpha-D-Galactose 1-phosphate (R01092, EC 2.7.1.6). Catalysed by galactokinase: galk1 (106518998).
3. alpha-D-Galactose 1-phosphate + UDP-glucose <=> UDP-alpha-D-galactose + D-Glucose 1-phosphate. UDP-glucose + alpha-D-Galactose 1-phosphate <=> D-Glucose 1-phosphate + UDP-alpha-D-galactose (R00955, EC 2.7.7.12). Catalysed by UDPglucose--hexose-1-phosphate uridylyltransferase: galt (106513594).
4. UDP-alpha-D-galactose <=> UDP-glucose. UDP-glucose <=> UDP-alpha-D-galactose (R00291, EC 5.1.3.2). Catalysed by UDP-glucose 4-epimerase: gale (106519296).

## Sulfoglycolipids biosynthesis, ceramide/1-alkyl-2-acylglycerol => sulfatide/seminolipid (module M00067, complete in this genome)
1. N-Acylsphingosine <=> Galactosylceramide. UDP-alpha-D-galactose + N-Acylsphingosine <=> UDP + Galactosylceramide (R01500, EC 2.4.1.47). Catalysed by ceramide galactosyltransferase: ugt8 (106517139).
2. Galactosylceramide <=> Sulfatide. 3'-Phosphoadenylyl sulfate + Galactosylceramide <=> Adenosine 3',5'-bisphosphate + Sulfatide (R04017, EC 2.8.2.11). Catalysed by galactosylceramide sulfotransferase: 106514457, gal3st1a (106521712).
3. New starting compound: 1-Alkyl-2-acylglycerol <=> Galactosyl-1-alkyl-2-acylglycerol. 1-Alkyl-2-acylglycerol + UDP-alpha-D-galactose <=> Galactosyl-1-alkyl-2-acylglycerol + UDP (R10804, EC 2.4.1.47). Catalysed by ceramide galactosyltransferase: ugt8.
4. Galactosyl-1-alkyl-2-acylglycerol <=> Seminolipid. 3'-Phosphoadenylyl sulfate + Galactosyl-1-alkyl-2-acylglycerol <=> Adenosine 3',5'-bisphosphate + Seminolipid (R10805, EC 2.8.2.11). Catalysed by galactosylceramide sulfotransferase: 106514457, gal3st1a.

## Dermatan sulfate degradation (module M00076, complete in this genome)
1. Dermatan sulfate <=> (GalNAc)2 (GlcA)1 (LIdoA)1 (S)3. Reaction R07820. No gene is listed for this step.
2. (GalNAc)2 (GlcA)1 (LIdoA)1 (S)3 <=> (GalNAc)2 (GlcA)1 (LIdoA)1 (S)2. G13041 + H2O <=> G13042 + Sulfate (R07821, EC 3.1.6.13). Catalysed by iduronate 2-sulfatase: ids.
3. (GalNAc)2 (GlcA)1 (LIdoA)1 (S)2 <=> (GalNAc)2 (GlcA)1 (S)2. G13042 + H2O <=> G12336 + L-Iduronic acid (R07822, EC 3.2.1.76). Catalysed by L-iduronidase: idua.
4. (GalNAc)2 (GlcA)1 (S)2 <=> (GalNAc)2 (GlcA)1 (S)1. G12336 + H2O <=> G13043 + Sulfate (R07823, EC 3.1.6.12). Catalysed by arylsulfatase B: arsb (106515071).
5. (GalNAc)2 (GlcA)1 (S)1 <=> DWA-2. G13043 + H2O <=> DWA-2 + N-Acetylgalactosamine (R07824, EC 3.2.1.35). Catalysed by hyaluronoglucosaminidase: hyal3 (106513082), hyal2b (106516068), hyal1 (106516188), hyal2a (106516190), spam1 (106517222), hyal4 (106517223), hyal6 (106517224), 106531729.

## Fatty acid biosynthesis, initiation (module M00082, complete in this genome)
1. Acetyl-CoA <=> Malonyl-CoA. ATP + Acetyl-CoA + HCO3- <=> ADP + Orthophosphate + Malonyl-CoA (R00742, EC 6.4.1.2). Catalysed by acetyl-CoA carboxylase / biotin carboxylase 2: acacb (106521707); acetyl-CoA carboxylase / biotin carboxylase 1: acaca (106516451).
2. Malonyl-CoA <=> Malonyl-[acyl-carrier protein]. Malonyl-CoA + Acyl-carrier protein <=> CoA + Malonyl-[acyl-carrier protein] (R01626, EC 2.3.1.39, 2.3.1.85). Catalysed by [acyl-carrier-protein] S-malonyltransferase: mcat (106514798); fatty acid synthase, animal type: fasn.
3. From the substrate of step 1: Acetyl-CoA <=> Acetyl-[acyl-carrier protein]. Acetyl-CoA + Acyl-carrier protein <=> CoA + Acetyl-[acyl-carrier protein] (R01624, EC 2.3.1.85). Catalysed by fatty acid synthase, animal type: fasn.
4. Acetyl-[acyl-carrier protein] + Malonyl-[acyl-carrier protein] <=> Acetoacetyl-[acp]. Reaction R04355 (fasn, oxsm), as in step 1 of module M00083.

## Triacylglycerol biosynthesis (module M00089, complete in this genome)
1. sn-Glycerol 3-phosphate <=> 1-Acyl-sn-glycerol 3-phosphate. sn-Glycerol 3-phosphate + Acyl-CoA <=> 1-Acyl-sn-glycerol 3-phosphate + CoA (R00851, EC 2.3.1.15). Catalysed by glycerol-3-phosphate O-acyltransferase 1/2: gpat2 (106513611), gpam (106516985); glycerol-3-phosphate O-acyltransferase 3/4: gpat3 (106513796), agpat9l (106519908), gpat4 (106520151).
2. 1-Acyl-sn-glycerol 3-phosphate <=> Phosphatidate. Phosphatidate + CoA <=> 1-Acyl-sn-glycerol 3-phosphate + Acyl-CoA (R02241, EC 2.3.1.51). Catalysed by lysophosphatidate acyltransferase: agpat2 (106525214); lysocardiolipin and lysophospholipid acyltransferase: lclat1 (106518441); lysophospholipid acyltransferase 1/2: mboat1 (106521595), 106533614, 106535076; lysophosphatidic acid acyltransferase / lysophosphatidylinositol acyltransferase: agpat4 (106517986), agpat3 (106525756); lysophosphatidiate acyltransferase: agpat5 (106521664).
3. Phosphatidate <=> 1,2-Diacyl-sn-glycerol. Phosphatidate + H2O <=> 1,2-Diacyl-sn-glycerol + Orthophosphate (R02239, EC 3.1.3.4). Catalysed by phospholipid phosphatase: 106513684, plpp1a (106516240), 106521305, 106522610, 106525130, plpp2a (106528402), ppap2d (106529549), 106532348; phosphatidate phosphatase LPIN: zgc:123305 (106518372), lpin1 (106520053), lpin2 (106520957), lpin2 (106524519), lpin1a (106529568).
4. 1,2-Diacyl-sn-glycerol <=> Triacylglycerol. Triacylglycerol + CoA <=> 1,2-Diacyl-sn-glycerol + Acyl-CoA (R02251, EC 2.3.1.20). Catalysed by diacylglycerol O-acyltransferase 1: dgat1a (106518138), dgat1b (106527102), 106536329; diacylglycerol O-acyltransferase 2: dgat2 (106517203), mogat3b (106535072).
